Purine and Pyrimidine Biosynthesis in an organism or community that the file does not name
Subsystem of lane122s000528_shovill (franciscozorrilla/soil_auxo), a genome-scale metabolic model of an organism or community that the file does not name. It holds 22 reactions and 21 genes.
The model file names no subsystems; reactions are grouped by the subsystem or pathway that their identifiers have in BiGG, VMH, KEGG or MetaCyc, so a group may be only a fragment of its pathway.

- L-Aspartate + Carbamoyl phosphate -> N-Carbamoyl-L-aspartate + H+ + Phosphate in the cytosol. Aspartate carbamoyltransferase (EC 2.1.3.2), encoded by contig00001_351.
- (S)-Dihydroorotate + H2O <-> N-Carbamoyl-L-aspartate + H+ in the cytosol. Dihydroorotase (EC 3.5.2.3), encoded by contig00001_350.
- ATP + L-Glutamine + H2O + UTP -> ADP + CTP + L-Glutamate + 2 H+ + Phosphate in the cytosol. CTP synthase (glutamine) (EC 6.3.4.2), encoded by contig00003_41.
- (S)-Dihydroorotate + O2 -> Hydrogen peroxide + Orotate in the cytosol. Dihydoorotic acid dehydrogenase  irreversible (EC 1.3.99.11), encoded by contig00001_346 and contig00001_347.
- Orotidine 5'-phosphate + Diphosphate <-> Orotate + 5-Phospho-alpha-D-ribose 1-diphosphate in the cytosol. Orotate phosphoribosyltransferase (EC 2.4.2.10), encoded by contig00001_344.
- L-Glutamine + H2O + 5-Phospho-alpha-D-ribose 1-diphosphate -> L-Glutamate + Diphosphate + 5-Phospho-beta-D-ribosylamine in the cytosol. Glutamine phosphoribosyldiphosphate amidotransferase (EC 2.4.2.14), encoded by contig00006_61.
- ATP + Glycine + 5-Phospho-beta-D-ribosylamine <-> ADP + N1-(5-Phospho-D-ribosyl)glycinamide + H+ + Phosphate in the cytosol. Phosphoribosylglycinamide synthase (EC 6.3.4.13), encoded by contig00006_65.
- 10-Formyltetrahydrofolate + N1-(5-Phospho-D-ribosyl)glycinamide <-> N2-Formyl-N1-(5-phospho-D-ribosyl)glycinamide + H+ + 5,6,7,8-Tetrahydrofolate in the cytosol. Phosphoribosylglycinamide formyltransferase (EC 2.1.2.2), encoded by contig00006_63.
- ATP + N2-Formyl-N1-(5-phospho-D-ribosyl)glycinamide + L-Glutamine + H2O -> ADP + 2-(Formamido)-N1-(5-phospho-D-ribosyl)acetamidine + L-Glutamate + 2 H+ + Phosphate in the cytosol. Phosphoribosylformylglycinamidine synthase (EC 6.3.5.3), encoded by contig00006_198.
- 10-Formyltetrahydrofolate + 5-Amino-1-(5-Phospho-D-ribosyl)imidazole-4-carboxamide <-> 5-Formamido-1-(5-phospho-D-ribosyl)imidazole-4-carboxamide + 5,6,7,8-Tetrahydrofolate in the cytosol. Phosphoribosylaminoimidazolecarboxamide formyltransferase (EC 2.1.2.3), encoded by contig00006_64.
- H2O + IMP <-> 5-Formamido-1-(5-phospho-D-ribosyl)imidazole-4-carboxamide in the cytosol. IMP cyclohydrolase (EC 2.1.2.3, 3.5.4.10), encoded by contig00006_64.
- ATP + Formate + N1-(5-Phospho-D-ribosyl)glycinamide -> ADP + N2-Formyl-N1-(5-phospho-D-ribosyl)glycinamide + H+ + Phosphate in the cytosol. GAR transformylase-T (EC 2.1.2.-), encoded by contig00004_361.
- H+ + Orotidine 5'-phosphate -> CO2 + UMP in the cytosol. Orotidine-5'-phosphate decarboxylase (EC 4.1.1.23), encoded by contig00001_345.
- 5-amino-1-(5-phospho-D-ribosyl)imidazole-4-carboxylate + L-Aspartate + ATP -> (S)-2-[5-Amino-1-(5-phospho-D-ribosyl)imidazole-4-carboxamido]succinate + ADP + H+ + Phosphate in the cytosol. Phosphoribosylaminoimidazolesuccinocarboxamide synthase (EC 6.3.2.6), encoded by contig00006_57.
- (S)-2-[5-Amino-1-(5-phospho-D-ribosyl)imidazole-4-carboxamido]succinate <-> 5-Amino-1-(5-Phospho-D-ribosyl)imidazole-4-carboxamide + Fumarate in the cytosol. Adenylosuccinate lyase (EC 4.3.2.2), encoded by contig00006_56.
- N6-(1,2-Dicarboxyethyl)-AMP <-> AMP + Fumarate in the cytosol. Adenylsuccinate lyase (EC 4.3.2.2), encoded by contig00006_56.
- Alpha-D-Ribose 5-phosphate + Uracil <-> H2O + Pseudouridine 5 phosphate in the cytosol. YUMP synthetase, no gene assigned.
- L-Aspartate + GTP + IMP -> N6-(1,2-Dicarboxyethyl)-AMP + GDP + 2 H+ + Phosphate in the cytosol. Adenylosuccinate synthase (EC 6.3.4.4), encoded by contig00005_74.
- DATP + GMP <-> DADP + GDP in the cytosol. Guanylate kinase  GMPdATP (EC 2.7.4.8), encoded by contig00001_331.
- GMP + 2 H+ + Nicotinamide adenine dinucleotide phosphate - reduced -> IMP + Nicotinamide adenine dinucleotide phosphate + Ammonium in the cytosol. GMP reductase (EC 1.7.1.7), encoded by contig00003_554.
- H2O + IMP + Nicotinamide adenine dinucleotide -> H+ + Nicotinamide adenine dinucleotide - reduced + Xanthosine 5'-phosphate in the cytosol. IMP dehydrogenase (EC 1.1.1.205), encoded by contig00001_1001 or contig00009_2.
- ATP + L-Glutamine + H2O + Xanthosine 5'-phosphate -> AMP + L-Glutamate + GMP + 2 H+ + Diphosphate in the cytosol. GMP synthase (EC 6.3.5.2), encoded by contig00006_46.

Genes: contig00006_56, contig00005_74, contig00006_64, contig00001_351, contig00003_41, contig00001_346, contig00001_347, contig00001_350, contig00006_63, contig00004_361, contig00001_331, contig00006_61, contig00003_554, contig00006_46, contig00001_1001, contig00009_2, contig00001_345, contig00001_344, contig00006_65, contig00006_57, contig00006_198